m9-EX_glc_e7.44-controlContext_Model (extrevaro/e-merlin): Folate Metabolism
Organism: Pseudomonas putida KT2440
10 reactions and 16 genes.
The model file names no subsystems; reactions are grouped by the subsystem or pathway that their identifiers have in BiGG, VMH, KEGG or MetaCyc, so a group may be only a fragment of its pathway.

1. Glycolaldehyde dehydrogenase (GCALDD), EC 1.2.1.21
   Glycolaldehyde + H2O + NAD+ => 2 H+ + Glycolate C2H3O3 + NADH  (cytosol)
   Genes: PP_0545 or PP_2680

2. 2-amino-4-hydroxy-6-hydroxymethyldihydropteridine diphosphokinase (HPPK)
   2 Amino 4 hydroxy 6 hydroxymethyl 7 8 dihydropteridine C7H9N5O2 + ATP C10H12N5O13P3 => 2 Amino 4 hydroxy 6 hydroxymethyl 7 8 dihydropteridine diphosphate C7H8N5O8P2 + AMP C10H12N5O7P + H+  (cytosol)
   Genes: PP_0393 or PP_4698

3. Dihydropteroate synthase (FOLD3), EC 2.5.1.15
   2 Amino 4 hydroxy 6 hydroxymethyl 7 8 dihydropteridine diphosphate C7H8N5O8P2 + 4-Aminobenzoate => Dihydropteroate + Diphosphate  (cytosol)
   Genes: PP_4717

4. Methylenetetrahydrofolate dehydrogenase (NADP) (MTHFD), EC 1.5.1.5
   5,10-Methylenetetrahydrofolate + NADP+ <=> 5,10-Methenyltetrahydrofolate + NADPH  (cytosol)
   Genes: PP_1945 or PP_2265

5. Methenyltetrahydrofolate cyclohydrolase (MTHFC), EC 1.5.1.15, 3.5.4.9
   H2O + 5,10-Methenyltetrahydrofolate <=> 10-Formyltetrahydrofolate + H+  (cytosol)
   Genes: PP_1945 or PP_2265

6. Formyltetrahydrofolate deformylase (FTHFD), EC 3.5.1.10
   10-Formyltetrahydrofolate + H2O => Formate + H+ + 5,6,7,8-Tetrahydrofolate  (cytosol)
   Genes: PP_0327 or PP_1367 or PP_1943

7. Tetrahydrofolate aminomethyltransferase (THFAT), EC 2.1.2.10
   H2O + 5,10-Methenyltetrahydrofolate => 5-Formyltetrahydrofolate + H+  (cytosol)
   Genes: PP_0322 or PP_0671

8. 5 formethyltetrahydrofolate cyclo ligase (FTHFCL), EC 6.3.3.2
   5-Formyltetrahydrofolate + ATP C10H12N5O13P3 => ADP C10H12N5O10P2 + 5,10-Methenyltetrahydrofolate + Phosphate  (cytosol)
   Genes: PP_5203

9. Aminomethyltransferase (FOMETRi), EC 2.1.2.10
   5-Formyltetrahydrofolate + H+ => H2O + 5,10-Methenyltetrahydrofolate  (cytosol)
   Genes: PP_0986 or PP_5194

10. 5,10-methylenetetrahydrofolate reductase (NADH) (MTHFR2), EC 1.5.1.20
   2 H+ + 5,10-Methylenetetrahydrofolate + NADH => 5-Methyltetrahydrofolate + NAD+  (cytosol)
   Genes: PP_4977